Oxidative Phosphorylation in Rodentibacter pneumotropicus DSM 21403
Subsystem of EMBL GEMs Rodentibacter pneumotropicus DSM 21403, a genome-scale metabolic model of Rodentibacter pneumotropicus DSM 21403. It holds 34 reactions and 29 genes.
The model file names no subsystems; reactions are grouped by the subsystem or pathway that their identifiers have in BiGG, VMH, KEGG or MetaCyc, so a group may be only a fragment of its pathway.

1. Cytochrome oxidase bd (ubiquinol-8: 2 protons) (CYTBD)
   2 H+ [cytosol] + 0.5 O2 [cytosol] + Ubiquinol-8 [cytosol] → H2O [cytosol] + Ubiquinone-8 [cytosol] + 2 H+ [extracellular space]
   Genes: cydB and TR34_RS10015

2. Cytochrome oxidase bd (ubiquinol-8: 2 protons) (periplasm) (CYTBDpp)
   2 H+ [cytosol] + 0.5 O2 [cytosol] + Ubiquinol-8 [cytosol] → H2O [cytosol] + Ubiquinone-8 [cytosol] + 2 H+ [periplasm]
   Genes: cydB and TR34_RS10015

3. Formate dehydrogenase (quinone-8: 2 protons) (FDH2), EC 1.2.2.1
   Formate [cytosol] + 3 H+ [cytosol] + Ubiquinone-8 [cytosol] → CO2 [cytosol] + Ubiquinol-8 [cytosol] + 2 H+ [extracellular space]
   Genes: WP_018355913.1 and fdxH and TR34_RS07395

4. Formate dehydrogenase (quinone-8) (periplasm) (FDH4pp)
   2 H+ [cytosol] + Ubiquinone-8 [cytosol] + Formate [periplasm] → Ubiquinol-8 [cytosol] + CO2 [periplasm] + H+ [periplasm]
   Genes: (WP_018355913.1 and TR34_RS07395) or (WP_018355912.1 and fdxH and TR34_RS07395) or (WP_018355913.1 and fdxH and TR34_RS07395)

5. Formate dehydrogenase (quinone-8) (periplasm) (FDH4pp_1), EC 1.2.2.1
   2 H+ [cytosol] + Ubiquinone-8 [cytosol] + Formate [periplasm] → CO2 [cytosol] + Ubiquinol-8 [cytosol] + H+ [periplasm]
   Genes: WP_018355913.1 and fdxH and TR34_RS07395

6. Fumarate reductase (FRD7)
   Fumarate + Ubiquinol-8 → Ubiquinone-8 + Succinate  (cytosol)
   Genes: frdA and TR34_RS10310 and frdC and frdD

7. Glycerol-3-phosphate dehydrogenase (ubiquinone-8) (G3PD5)
   Glycerol 3-phosphate + Ubiquinone-8 → Dihydroxyacetone phosphate + Ubiquinol-8  (cytosol)
   Genes: (glpC and glpB) or (glpC and glpB and glpA)

8. Glucose dehydrogenase (ubiquinone-8 as acceptor) (periplasm) (GLCDpp)
   Ubiquinone-8 [cytosol] + D-Glucose [periplasm] + H2O [periplasm] → Ubiquinol-8 [cytosol] + D-Gluconate [periplasm] + H+ [periplasm]
   Genes: TR34_RS00785 or TR34_RS06025

9. D-lactate dehydrogenase (LDH_D2)
   D-Lactate + Ubiquinone-8 → Pyruvate + Ubiquinol-8  (cytosol)
   Genes: dld

10. L-Lactate dehydrogenase (ubiquinone) (L_LACD2), EC 1.1.2.3
   L-Lactate + Ubiquinone-8 → Pyruvate + Ubiquinol-8  (cytosol)
   Genes: TR34_RS06990 and TR34_RS06995 and TR34_RS07000

11. NADH dehydrogenase (ubiquinone-8 ) (NADH5)
   H+ + Nicotinamide adenine dinucleotide - reduced + Ubiquinone-8 → Nicotinamide adenine dinucleotide + Ubiquinol-8  (cytosol)
   Genes: TR34_RS10855

12. NAD transhydrogenase (NADTRHD), EC 1.6.1.3
   Nicotinamide adenine dinucleotide + Nicotinamide adenine dinucleotide phosphate - reduced → Nicotinamide adenine dinucleotide - reduced + Nicotinamide adenine dinucleotide phosphate  (cytosol)
   Genes: pntA and pntB

13. QRr
   H+ + Nicotinamide adenine dinucleotide phosphate - reduced + Ubiquinone → Nicotinamide adenine dinucleotide phosphate + Ubiquinol  (cytosol)
   Genes: TR34_RS01400

14. NAD(P) transhydrogenase (THD2), EC 1.6.1.1
   Nicotinamide adenine dinucleotide - reduced [cytosol] + Nicotinamide adenine dinucleotide phosphate [cytosol] + 2 H+ [extracellular space] → 2 H+ [cytosol] + Nicotinamide adenine dinucleotide [cytosol] + Nicotinamide adenine dinucleotide phosphate - reduced [cytosol]
   Genes: pntA and pntB

15. NAD(P) transhydrogenase (periplasm) (THD2pp), EC 1.6.1.1
   Nicotinamide adenine dinucleotide - reduced [cytosol] + Nicotinamide adenine dinucleotide phosphate [cytosol] + 2 H+ [periplasm] → 2 H+ [cytosol] + Nicotinamide adenine dinucleotide [cytosol] + Nicotinamide adenine dinucleotide phosphate - reduced [cytosol]
   Genes: pntA and pntB

16. Thioredoxin reductase (NADPH) (TRDR), EC 1.8.1.9
   H+ + Nicotinamide adenine dinucleotide phosphate - reduced + Oxidized thioredoxin → Nicotinamide adenine dinucleotide phosphate + Reduced thioredoxin  (cytosol)
   Genes: TR34_RS01935 or TR34_RS06930 or trxB or (trxA and trxB) or (TR34_RS06930 and trxB)

17. Cytochrome oxidase bd (menaquinol-8: 2 protons) (periplasm) (CYTBD2pp)
   2 H+ [cytosol] + Menaquinol 8 [cytosol] + 0.5 O2 [cytosol] → H2O [cytosol] + Menaquinone 8 [cytosol] + 2 H+ [periplasm]
   Genes: cydB and TR34_RS10015

18. Formate Dehydrogenase (menaquinone-8: 2 protons) (FDH3), EC 1.2.2.1
   Formate [cytosol] + 3 H+ [cytosol] + Menaquinone 8 [cytosol] → CO2 [cytosol] + Menaquinol 8 [cytosol] + 2 H+ [extracellular space]
   Genes: WP_018355913.1 and fdxH and TR34_RS07395

19. Dimethyl sulfoxide reductase (Menaquinol 8) (DMSOR1e)
   Menaquinol 8 [cytosol] + Dimethyl sulfoxide [extracellular space] → Menaquinone 8 [cytosol] + Dimethyl sulfide [extracellular space] + H2O [extracellular space]
   Genes: torA and TR34_RS05925

20. Formate Dehydrogenase (menaquinone-8) (periplasm) (FDH5pp)
   2 H+ [cytosol] + Menaquinone 8 [cytosol] + Formate [periplasm] → Menaquinol 8 [cytosol] + CO2 [periplasm] + H+ [periplasm]
   Genes: (WP_018355912.1 and fdxH and TR34_RS07395) or (WP_018355913.1 and fdxH and TR34_RS07395)

21. Dimethyl sulfoxide reductase (Menaquinol 8) (periplasm) (DMSOR1pp)
   Menaquinol 8 [cytosol] + Dimethyl sulfoxide [periplasm] → Menaquinone 8 [cytosol] + Dimethyl sulfide [periplasm] + H2O [periplasm]
   Genes: torA and TR34_RS05925

22. Formate Dehydrogenase (menaquinone-8) (periplasm) (FDH5pp_1), EC 1.2.2.1
   2 H+ [cytosol] + Menaquinone 8 [cytosol] + Formate [periplasm] → CO2 [cytosol] + Menaquinol 8 [cytosol] + H+ [periplasm]
   Genes: WP_018355913.1 and fdxH and TR34_RS07395

23. Trimethylamine N-oxide reductase (menaquinol 8) (TMAOR1e)
   Menaquinol 8 [cytosol] + H+ [extracellular space] + Trimethylamine N-oxide [extracellular space] → Menaquinone 8 [cytosol] + H2O [extracellular space] + Trimethylamine [extracellular space]
   Genes: torA and TR34_RS05925

24. Glycerol-3-phosphate dehydrogenase (menaquinone-8) (G3PD6)
   Glycerol 3-phosphate + Menaquinone 8 → Dihydroxyacetone phosphate + Menaquinol 8  (cytosol)
   Genes: (glpC and glpB) or (glpC and glpB and glpA)

25. Trimethylamine N-oxide reductase (menaquinol 8) (periplasm) (TMAOR1pp)
   Menaquinol 8 [cytosol] + H+ [periplasm] + Trimethylamine N-oxide [periplasm] → Menaquinone 8 [cytosol] + H2O [periplasm] + Trimethylamine [periplasm]
   Genes: torA and TR34_RS05925

26. L-Lactate dehydrogenase (menaquinone) (L_LACD3), EC 1.1.2.3
   L-Lactate + Menaquinone 8 → Menaquinol 8 + Pyruvate  (cytosol)
   Genes: TR34_RS06990 and TR34_RS06995 and TR34_RS07000

27. NADH dehydrogenase (menaquinone-8 & 0 protons) (NADH10)
   H+ + Menaquinone 8 + Nicotinamide adenine dinucleotide - reduced → Menaquinol 8 + Nicotinamide adenine dinucleotide  (cytosol)
   Genes: TR34_RS10855

28. Dimethyl sulfoxide reductase (Demethylmenaquinol 8) (DMSOR2e)
   2-Demethylmenaquinol 8 [cytosol] + Dimethyl sulfoxide [extracellular space] → 2-Demethylmenaquinone 8 [cytosol] + Dimethyl sulfide [extracellular space] + H2O [extracellular space]
   Genes: torA and TR34_RS05925

29. Glycerol-3-phosphate dehydrogenase (demethylmenaquinone-8) (G3PD7), EC 1.1.99.5
   2-Demethylmenaquinone 8 + Glycerol 3-phosphate → 2-Demethylmenaquinol 8 + Dihydroxyacetone phosphate  (cytosol)
   Genes: (glpC and glpB) or (glpC and glpB and glpA)

30. Dimethyl sulfoxide reductase (Demethylmenaquinol 8) (periplasm) (DMSOR2pp)
   2-Demethylmenaquinol 8 [cytosol] + Dimethyl sulfoxide [periplasm] → 2-Demethylmenaquinone 8 [cytosol] + Dimethyl sulfide [periplasm] + H2O [periplasm]
   Genes: torA and TR34_RS05925

31. NADH dehydrogenase (demethylmenaquinone-8 & 0 protons) (NADH9)
   2-Demethylmenaquinone 8 + H+ + Nicotinamide adenine dinucleotide - reduced → 2-Demethylmenaquinol 8 + Nicotinamide adenine dinucleotide  (cytosol)
   Genes: TR34_RS10855

32. Tetrathionate Dehydrogenase Demethylmenaquinol 8 periplasm (TETDHpp2)
   2-Demethylmenaquinol 8 [cytosol] + Tetrathionate [periplasm] → 2-Demethylmenaquinone 8 [cytosol] + 2 H+ [periplasm] + 2 Thiosulfate [periplasm]

33. Trimethylamine N-oxide reductase (demethylmenaquinol 8) (TMAOR2e)
   2-Demethylmenaquinol 8 [cytosol] + H+ [extracellular space] + Trimethylamine N-oxide [extracellular space] → 2-Demethylmenaquinone 8 [cytosol] + H2O [extracellular space] + Trimethylamine [extracellular space]
   Genes: torA and TR34_RS05925

34. Trimethylamine N-oxide reductase (demethylmenaquinol 8) (periplasm) (TMAOR2pp)
   2-Demethylmenaquinol 8 [cytosol] + H+ [periplasm] + Trimethylamine N-oxide [periplasm] → 2-Demethylmenaquinone 8 [cytosol] + H2O [periplasm] + Trimethylamine [periplasm]
   Genes: torA and TR34_RS05925